Organism: Bos taurus
Category: Metabolic

Summary:
A triglyceride (TG, triacylglycerol, TAG, or triacylglyceride) is an ester derived from glycerol and three fatty acids. Triglycerides are the main constituents of body fat in humans and other animals, as well as vegetable fat. They are also present in the blood to enable the bidirectional transference of adipose fat and blood glucose from the liver, and are a major component of human skin oils (Wikipedia). De novo biosynthesis of triglycerides is also known as the phosphatidic acid pathway, and it is mainly associated with the liver and adipose tissue. All membrane-localized enzymes are coloured dark green in the image. First, dihydroxyacetone phosphate (or glycerone phosphate) from glycolysis is used by the cytosolic enzyme glycerol-3-phosphate dehydrogenase [NAD(+)] to synthesize sn-glycerol 3-phosphate. Second, the mitochondrial outer membrane enzyme glycerol-3-phosphate acyltransferase esterifies an acyl-group to the sn-1 position of sn-glycerol 3-phosphate to form 1-acyl-sn-glycerol 3-phosphate (lysophosphatidic acid or LPA). The next three steps are localized to the endoplasmic reticulum membrane. The enzyme 1-acyl-sn-glycerol-3-phosphate acyltransferase converts LPA into phosphatidic acid (1,2-diacyl-sn-glycerol 3-phosphate) by esterifying an acyl-group to the sn-2 position of the glycerol backbone. Next, magnesium-dependent phosphatidate phosphatase catalyzes the conversion of phosphatidic acid into diacylglycerol. Last, the enzyme diacylglycerol O-acyltransferase synthesizes triacylglycerol from diacylglycerol and a fatty acyl-CoA.

Steps:
1. NADH + Dihydroxyacetone phosphate + Hydrogen Ion => NAD + Glycerol 3-phosphate; enzyme: Glycerol-3-phosphate dehydrogenase [NAD(+)], cytoplasmic (GPD1)
2. Gondoyl-CoA + Glycerol 3-phosphate => Coenzyme A + LPA(20:1(11Z)/0:0); enzyme: Dihydroxyacetone phosphate acyltransferase (GNPAT)
3. Transport: LPA(20:1(11Z)/0:0) [Mitochondrial Outer Membrane] => LPA(20:1(11Z)/0:0) [Endoplasmic Reticulum Membrane]
4. LPA(20:1(11Z)/0:0) + Docosanoyl-CoA => Coenzyme A + PA(20:1(11Z)/22:0); enzyme: 1-acyl-sn-glycerol-3-phosphate acyltransferase alpha (AGPAT1)
5. Water + PA(20:1(11Z)/22:0) => DG(20:1(11Z)/22:0/0:0) + Phosphate; enzyme: Lipin 1 (LPIN1)
6. DG(20:1(11Z)/22:0/0:0) + Docosanoyl-CoA => Coenzyme A + TG(20:1(11Z)/22:0/22:0); enzyme: Diacylglycerol O-acyltransferase 1 (DGAT1)

Linked pathways:
Glycolysis via Dihydroxyacetone phosphate

Proteins:
Glycerol-3-phosphate dehydrogenase [NAD(+)], cytoplasmic (GPD1, Q5EA88); Dihydroxyacetone phosphate acyltransferase (GNPAT, A4IF87); Lipin 1 (LPIN1, E1BPE8); Diacylglycerol O-acyltransferase 1 (DGAT1, Q8MK44); 1-acyl-sn-glycerol-3-phosphate acyltransferase alpha (AGPAT1, Q95JH2)

Metabolites:
Coenzyme A; DG(20:1(11Z)/22:0/0:0); Dihydroxyacetone phosphate; Docosanoyl-CoA; Glycerol 3-phosphate; Gondoyl-CoA; Hydrogen Ion; LPA(20:1(11Z)/0:0); NAD; NADH; PA(20:1(11Z)/22:0); Phosphate; TG(20:1(11Z)/22:0/22:0); Water

Pathway: De Novo Triacylglycerol Biosynthesis TG(20:1(11Z)/22:0/22:0) (SMP0076426, PW077442)